Metabolic pathways - Candidatus Nitrosotenuis cloacae (part 3 of 4)
KEGG pathway tah01100
Organism: Candidatus Nitrosotenuis cloacae (Prokaryotes > Archaea > Nitrososphaerota > Nitrosotenuis)
Genes are placed on KEGG's reference pathway by orthology. The organism may not use every step.

## Ornithine biosynthesis, mediated by LysW, glutamate => ornithine (module M00763, partly present)
Step 3: LysW-L-glutamyl 5-phosphate <=> LysW-L-glutamate 5-semialdehyde. LysW-L-glutamyl 5-phosphate + NADPH + H+ <=> LysW-L-glutamate 5-semialdehyde + NADP+ + Orthophosphate (R10931, EC 1.2.1.106). Catalysed by [amino group carrier protein]-6-phospho-L-2-aminoadipate/5-phospho-L-glutamate reductase: SU86_009075.
Step 4: LysW-L-glutamate 5-semialdehyde <=> LysW-L-ornithine. LysW-L-glutamate 5-semialdehyde + L-Glutamate <=> LysW-L-ornithine + 2-Oxoglutarate (R10932, EC 2.6.1.-). Catalysed by [amino-group carrier protein]-gamma-(L-lysyl/L-ornithyl)-L-glutamate aminotransferase: SU86_009065.
Step 5: LysW-L-ornithine <=> L-Ornithine. LysW-L-ornithine + H2O <=> L-Ornithine + alpha-Aminoadipate carrier protein LysW (R10933, EC 3.5.1.132). Catalysed by [amino group carrier protein]-lysine/ornithine hydrolase: SU86_009040.

## C1-unit interconversion, prokaryotes (module M00140, partly present)
Step 1: Tetrahydrofolate <=> 5,10-Methylenetetrahydrofolate. 5,10-Methylenetetrahydrofolate + Glycine + H2O <=> Tetrahydrofolate + L-Serine (R00945, EC 2.1.2.1). Catalysed by glycine hydroxymethyltransferase: SU86_006205.
Step 2: 5,10-Methylenetetrahydrofolate <=> 5,10-Methenyltetrahydrofolate. 5,10-Methylenetetrahydrofolate + NADP+ <=> 5,10-Methenyltetrahydrofolate + NADPH (R01220, EC 1.5.1.5). Catalysed by methylenetetrahydrofolate dehydrogenase (NADP+) / methenyltetrahydrofolate cyclohydrolase: SU86_000410.
Step 3: 5,10-Methenyltetrahydrofolate <=> 10-Formyltetrahydrofolate. 5,10-Methenyltetrahydrofolate + H2O <=> 10-Formyltetrahydrofolate + H+ (R01655, EC 3.5.4.9). Catalysed by methylenetetrahydrofolate dehydrogenase (NADP+) / methenyltetrahydrofolate cyclohydrolase: SU86_000410.
Step 4: 10-Formyltetrahydrofolate <=> Tetrahydrofolate. Reaction R00943. No gene is listed for this step.

## Biotin biosynthesis, pimeloyl-ACP/CoA => biotin (module M00123, partly present)
Step 1: Pimeloyl-[acyl-carrier protein] <=> 8-Amino-7-oxononanoate. Reaction R10124. No gene is listed for this step.
Step 2: New starting compound: Pimeloyl-CoA <=> 8-Amino-7-oxononanoate. Reaction R03210. No gene is listed for this step.
Step 3: 8-Amino-7-oxononanoate <=> 7,8-Diaminononanoate. S-Adenosyl-L-methionine + 8-Amino-7-oxononanoate <=> S-Adenosyl-4-methylthio-2-oxobutanoate + 7,8-Diaminononanoate (R03231, EC 2.6.1.62). Catalysed by adenosylmethionine---8-amino-7-oxononanoate aminotransferase: SU86_002015.
Step 4: 7,8-Diaminononanoate <=> Dethiobiotin. ATP + 7,8-Diaminononanoate + CO2 <=> ADP + Orthophosphate + Dethiobiotin (R03182, EC 6.3.3.3). Catalysed by dethiobiotin synthetase: SU86_002010.
Step 5: Dethiobiotin <=> Biotin. Dethiobiotin + Sulfur donor + 2 S-Adenosyl-L-methionine + 2 e- + 2 H+ <=> Biotin + 2 L-Methionine + 2 5'-Deoxyadenosine (R01078, EC 2.8.1.6). Catalysed by biotin synthase: SU86_002020.

## Propanoyl-CoA metabolism, propanoyl-CoA => succinyl-CoA (module M00741, partly present)
Step 1: Propanoyl-CoA <=> (S)-Methylmalonyl-CoA. ATP + Propanoyl-CoA + HCO3- <=> ADP + Orthophosphate + (S)-Methylmalonyl-CoA (R01859, EC 6.4.1.3). Catalysed by acetyl-CoA/propionyl-CoA carboxylase: SU86_008035; acetyl-CoA/propionyl-CoA carboxylase: SU86_008030; biotin carboxyl carrier protein: SU86_008040.
Step 2: (S)-Methylmalonyl-CoA <=> (R)-Methylmalonyl-CoA. (R)-Methylmalonyl-CoA <=> (S)-Methylmalonyl-CoA (R02765, EC 5.1.99.1). Catalysed by methylmalonyl-CoA/ethylmalonyl-CoA epimerase: SU86_001295.
Step 3: (R)-Methylmalonyl-CoA <=> Succinyl-CoA (R00833, EC 5.4.99.2). Catalysed by methylmalonyl-CoA mutase, N-terminal domain: SU86_001290; methylmalonyl-CoA mutase, C-terminal domain: SU86_001270.

## Isoleucine biosynthesis, pyruvate => 2-oxobutanoate (module M00535, partly present)
Step 1: Pyruvate <=> (R)-2-Methylmalate. Reaction R07399. No gene is listed for this step.
Step 2: (R)-2-Methylmalate <=> 2-Methylmaleate. (R)-2-Methylmalate <=> 2-Methylmaleate + H2O (R03896, EC 4.2.1.35). Catalysed by 3-isopropylmalate/(R)-2-methylmalate dehydratase large subunit: SU86_003935, SU86_003945; 3-isopropylmalate/(R)-2-methylmalate dehydratase small subunit: SU86_003930, leuD.
Step 3: 2-Methylmaleate <=> D-erythro-3-Methylmalate. 2-Methylmaleate + H2O <=> D-erythro-3-Methylmalate (R03898, EC 4.2.1.35). Catalysed by 3-isopropylmalate/(R)-2-methylmalate dehydratase large subunit: SU86_003935, SU86_003945; 3-isopropylmalate/(R)-2-methylmalate dehydratase small subunit: SU86_003930, leuD.
Step 4: D-erythro-3-Methylmalate <=> 2-Oxobutanoate. 2-Oxobutanoate + CO2 + NADH + H+ <=> D-erythro-3-Methylmalate + NAD+ (R00994, EC 1.1.1.85). Catalysed by 3-isopropylmalate dehydrogenase: SU86_000850.

## Menaquinone biosynthesis, modified futalosine pathway (module M00931, partly present)
Step 1: Chorismate <=> 3-[(1-Carboxyvinyl)oxy]benzoate. Reaction R10666. No gene is listed for this step.
Step 2: 3-[(1-Carboxyvinyl)oxy]benzoate <=> 6-Amino-6-deoxyfutalosine. S-Adenosyl-L-methionine + 3-[(1-Carboxyvinyl)oxy]benzoate + H2O <=> 6-Amino-6-deoxyfutalosine + L-Methionine + HCO3- (R10667, EC 2.5.1.120). Catalysed by aminodeoxyfutalosine synthase: SU86_002430.
Step 3: 6-Amino-6-deoxyfutalosine <=> Dehypoxanthine futalosine. Reaction R10668. No gene is listed for this step.
Step 4: Dehypoxanthine futalosine <=> Cyclic dehypoxanthine futalosine. Dehypoxanthine futalosine + S-Adenosyl-L-methionine <=> Cyclic dehypoxanthine futalosine + 5'-Deoxyadenosine + L-Methionine (R08588, EC 1.21.98.1). Catalysed by cyclic dehypoxanthinyl futalosine synthase: SU86_003315.
Step 5: Cyclic dehypoxanthine futalosine <=> 1,4-Dihydroxy-6-naphthoate. Cyclic dehypoxanthine futalosine <=> 1,4-Dihydroxy-6-naphthoate + Glycerone (R08589, EC 4.1.99.29). Catalysed by 5,8-dihydroxy-2-naphthoate synthase: SU86_002415.

## Thiamine salvage pathway, HMP/HET => TMP (module M00899, partly present)
Step 1: 5-(2-Hydroxyethyl)-4-methylthiazole <=> 4-Methyl-5-(2-phosphooxyethyl)thiazole. Reaction R04448. No gene is listed for this step.
Step 2: New starting compound: 4-Amino-5-hydroxymethyl-2-methylpyrimidine <=> 4-Amino-2-methyl-5-(phosphooxymethyl)pyrimidine. ATP + 4-Amino-5-hydroxymethyl-2-methylpyrimidine <=> ADP + 4-Amino-2-methyl-5-(phosphooxymethyl)pyrimidine (R03471, EC 2.7.1.49). Catalysed by hydroxymethylpyrimidine kinase / phosphomethylpyrimidine kinase / thiamine-phosphate diphosphorylase: SU86_003375.
Step 3: 4-Amino-2-methyl-5-(phosphooxymethyl)pyrimidine <=> 4-Amino-5-hydroxymethyl-2-methylpyrimidine diphosphate. Reaction R04509 (SU86_003375), as in step 4 of module M00896.
Step 4: 4-Amino-5-hydroxymethyl-2-methylpyrimidine diphosphate + 4-Methyl-5-(2-phosphooxyethyl)thiazole <=> Thiamin monophosphate. 4-Amino-5-hydroxymethyl-2-methylpyrimidine diphosphate + 4-Methyl-5-(2-phosphooxyethyl)thiazole <=> Diphosphate + Thiamin monophosphate (R03223, EC 2.5.1.3). Catalysed by hydroxymethylpyrimidine kinase / phosphomethylpyrimidine kinase / thiamine-phosphate diphosphorylase: SU86_003375.

## Serine biosynthesis, glycerate-3P => serine (module M00020, partly present)
Step 1: 3-Phospho-D-glycerate <=> 3-Phosphonooxypyruvate. 3-Phospho-D-glycerate + NAD+ <=> 3-Phosphonooxypyruvate + NADH + H+ (R01513, EC 1.1.1.95). Catalysed by D-3-phosphoglycerate dehydrogenase / 2-oxoglutarate reductase: SU86_009200.
Step 2: 3-Phosphonooxypyruvate <=> O-Phospho-L-serine. Reaction R04173. No gene is listed for this step.
Step 3: O-Phospho-L-serine <=> L-Serine. O-Phospho-L-serine + H2O <=> L-Serine + Orthophosphate (R00582, EC 3.1.3.3). Catalysed by phosphoserine phosphatase: SU86_002860.

## Methionine degradation (module M00035, partly present)
Step 1: L-Methionine <=> S-Adenosyl-L-methionine. Orthophosphate + Diphosphate + S-Adenosyl-L-methionine <=> ATP + L-Methionine + H2O (R00177, EC 2.5.1.6). Catalysed by S-adenosylmethionine synthetase: SU86_006700.
Step 2: S-Adenosyl-L-methionine <=> S-Adenosyl-L-homocysteine. Reaction R04858. No gene is listed for this step.
Step 3: S-Adenosyl-L-homocysteine <=> L-Homocysteine. S-Adenosyl-L-homocysteine + H2O <=> Adenosine + L-Homocysteine (R00192, EC 3.13.2.1). Catalysed by adenosylhomocysteinase: SU86_001240, SU86_007755.
Step 4: L-Serine + L-Homocysteine <=> L-Cystathionine. Reaction R01290. No gene is listed for this step.

## Polyamine biosynthesis, arginine => agmatine => putrescine => spermidine (module M00133, partly present)
Step 1: L-Arginine <=> Agmatine. L-Arginine <=> Agmatine + CO2 (R00566, EC 4.1.1.19). Catalysed by arginine decarboxylase: SU86_000285.
Step 2: Agmatine <=> Putrescine. Agmatine + H2O <=> Putrescine + Urea (R01157, EC 3.5.3.11). Catalysed by agmatinase: SU86_000615, SU86_001520.
Step 3: New starting compound: S-Adenosyl-L-methionine <=> S-Adenosylmethioninamine. Reaction R00178. No gene is listed for this step.
Step 4: S-Adenosylmethioninamine + Putrescine <=> Spermidine. Reaction R01920. No gene is listed for this step.

## Galactose degradation, Leloir pathway, galactose => alpha-D-glucose-1P (module M00632, partly present)
Step 1: D-Galactose <=> alpha-D-Galactose. Reaction R10619. No gene is listed for this step.
Step 2: alpha-D-Galactose <=> alpha-D-Galactose 1-phosphate. Reaction R01092. No gene is listed for this step.
Step 3: alpha-D-Galactose 1-phosphate + UDP-glucose <=> UDP-alpha-D-galactose + D-Glucose 1-phosphate. UDP-glucose + alpha-D-Galactose 1-phosphate <=> D-Glucose 1-phosphate + UDP-alpha-D-galactose (R00955, EC 2.7.7.12). Catalysed by UDPglucose--hexose-1-phosphate uridylyltransferase: SU86_003395.
Step 4: UDP-alpha-D-galactose <=> UDP-glucose. UDP-glucose <=> UDP-alpha-D-galactose (R00291, EC 5.1.3.2). Catalysed by UDP-glucose 4-epimerase: SU86_006860, SU86_006915, SU86_006925.

## Heme biosynthesis, archaea, siroheme => heme (module M00847, partly present)
Step 1: Siroheme <=> 12,18-Didecarboxysiroheme. Siroheme <=> 12,18-Didecarboxysiroheme + 2 CO2 (R12000, EC 4.1.1.111). Catalysed by siroheme decarboxylase: SU86_003560.
Step 2: 12,18-Didecarboxysiroheme <=> Fe-coproporphyrin III (R12001). Catalysed by Fe-coproporphyrin III synthase: SU86_003250.
Step 3: Fe-coproporphyrin III <=> Heme. Reaction R12002 or R11522. No gene is listed for this step.

## UDP-GlcNAc biosynthesis, eukaryotes, Fru-6P => UDP-GlcNAc (module M00892, partly present)
Step 1: D-Fructose 6-phosphate <=> D-Glucosamine 6-phosphate. L-Glutamine + D-Fructose 6-phosphate <=> L-Glutamate + D-Glucosamine 6-phosphate (R00768, EC 2.6.1.16). Catalysed by glutamine---fructose-6-phosphate transaminase (isomerizing): SU86_004340.
Step 2: D-Glucosamine 6-phosphate <=> N-Acetyl-D-glucosamine 6-phosphate. Acetyl-CoA + D-Glucosamine 6-phosphate <=> CoA + N-Acetyl-D-glucosamine 6-phosphate (R02058, EC 2.3.1.4). Catalysed by glucosamine-phosphate N-acetyltransferase: SU86_003385.
Step 3: N-Acetyl-D-glucosamine 6-phosphate <=> N-Acetyl-alpha-D-glucosamine 1-phosphate. Reaction R08193. No gene is listed for this step.
Step 4: N-Acetyl-alpha-D-glucosamine 1-phosphate <=> UDP-N-acetyl-alpha-D-glucosamine. Reaction R00416. No gene is listed for this step.

## CDP-Abe biosynthesis, Glc-1P => CDP-Abe (module M01030, partly present)
Step 1: D-Glucose 1-phosphate <=> CDP-glucose. CTP + D-Glucose 1-phosphate <=> Diphosphate + CDP-glucose (R00956, EC 2.7.7.33). Catalysed by glucose-1-phosphate cytidylyltransferase: SU86_007015.
Step 2: CDP-glucose <=> CDP-4-dehydro-6-deoxy-D-glucose. CDP-glucose <=> CDP-4-dehydro-6-deoxy-D-glucose + H2O (R02426, EC 4.2.1.45). Catalysed by CDP-glucose 4,6-dehydratase: SU86_007010.
Step 3: CDP-4-dehydro-6-deoxy-D-glucose <=> CDP-4-dehydro-3,6-dideoxy-D-glucose. Reaction R03391 or R03392. No gene is listed for this step.
Step 4: CDP-4-dehydro-3,6-dideoxy-D-glucose <=> CDP-abequose. Reaction R08711. No gene is listed for this step.

## Further reactions
Acetoacetyl-[acp] <=> (3R)-3-Hydroxybutanoyl-[acyl-carrier protein]. (3R)-3-Hydroxybutanoyl-[acyl-carrier protein] + NADP+ <=> Acetoacetyl-[acp] + NADPH + H+ (R04533, EC 1.1.1.100). Catalysed by 3-oxoacyl-[acyl-carrier protein] reductase: SU86_006345.
3-Oxohexanoyl-[acp] <=> (3R)-3-Hydroxyhexanoyl-[acyl-carrier protein]. (3R)-3-Hydroxyhexanoyl-[acyl-carrier protein] + NADP+ <=> 3-Oxohexanoyl-[acp] + NADPH + H+ (R04953, EC 1.1.1.100). Catalysed by 3-oxoacyl-[acyl-carrier protein] reductase: SU86_006345.
3-Oxooctanoyl-[acp] <=> (3R)-3-Hydroxyoctanoyl-[acyl-carrier protein]. (3R)-3-Hydroxyoctanoyl-[acyl-carrier protein] + NADP+ <=> 3-Oxooctanoyl-[acp] + NADPH + H+ (R04536, EC 1.1.1.100). Catalysed by 3-oxoacyl-[acyl-carrier protein] reductase: SU86_006345.
3-Oxodecanoyl-[acp] <=> (3R)-3-Hydroxydecanoyl-[acyl-carrier protein]. (3R)-3-Hydroxydecanoyl-[acyl-carrier protein] + NADP+ <=> 3-Oxodecanoyl-[acp] + NADPH (R04534, EC 1.1.1.100). Catalysed by 3-oxoacyl-[acyl-carrier protein] reductase: SU86_006345.
3-Oxododecanoyl-[acp] <=> (3R)-3-Hydroxydodecanoyl-[acyl-carrier protein]. (3R)-3-Hydroxydodecanoyl-[acyl-carrier protein] + NADP+ <=> 3-Oxododecanoyl-[acp] + NADPH + H+ (R04964, EC 1.1.1.100). Catalysed by 3-oxoacyl-[acyl-carrier protein] reductase: SU86_006345.
3-Oxotetradecanoyl-[acp] <=> (3R)-3-Hydroxytetradecanoyl-[acyl-carrier protein]. (3R)-3-Hydroxytetradecanoyl-[acyl-carrier protein] + NADP+ <=> 3-Oxotetradecanoyl-[acp] + NADPH + H+ (R04566, EC 1.1.1.100). Catalysed by 3-oxoacyl-[acyl-carrier protein] reductase: SU86_006345.
3-Oxohexadecanoyl-[acp] <=> (3R)-3-Hydroxypalmitoyl-[acyl-carrier protein]. (3R)-3-Hydroxypalmitoyl-[acyl-carrier protein] + NADP+ <=> 3-Oxohexadecanoyl-[acp] + NADPH + H+ (R04543, EC 1.1.1.100). Catalysed by 3-oxoacyl-[acyl-carrier protein] reductase: SU86_006345.
3-Oxohexanoyl-CoA <=> Butanoyl-CoA + Acetyl-CoA. Acetyl-CoA + Butanoyl-CoA <=> CoA + 3-Oxohexanoyl-CoA (R01177, EC 2.3.1.9). Catalysed by acetyl-CoA C-acetyltransferase: SU86_001935, SU86_005400.
Crotonoyl-CoA <=> (S)-3-Hydroxybutanoyl-CoA. (S)-3-Hydroxybutanoyl-CoA <=> Crotonoyl-CoA + H2O (R03026, EC 4.2.1.17). Catalysed by enoyl-CoA hydratase / 3-hydroxyacyl-CoA dehydrogenase: SU86_001070.
(S)-3-Hydroxybutanoyl-CoA <=> Acetoacetyl-CoA. (S)-3-Hydroxybutanoyl-CoA + NAD+ <=> Acetoacetyl-CoA + NADH + H+ (R01975, EC 1.1.1.35). Catalysed by enoyl-CoA hydratase / 3-hydroxyacyl-CoA dehydrogenase: SU86_001070.
Acetyl-CoA <=> Malonyl-CoA. ATP + Acetyl-CoA + HCO3- <=> ADP + Orthophosphate + Malonyl-CoA (R00742, EC 6.4.1.2). Catalysed by acetyl-CoA/propionyl-CoA carboxylase: SU86_008035; acetyl-CoA/propionyl-CoA carboxylase: SU86_008030; biotin carboxyl carrier protein: SU86_008040.
3-Oxopropanoate <=> 3-Hydroxypropanoate. 3-Hydroxypropanoate + NADP+ <=> 3-Oxopropanoate + NADPH + H+ (R09289, EC 1.1.1.-). Catalysed by malonic semialdehyde reductase: SU86_000610.
3-Hydroxypropionyl-CoA <=> Propenoyl-CoA. 3-Hydroxypropionyl-CoA <=> Propenoyl-CoA + H2O (R03045, EC 4.2.1.116). Catalysed by 3-hydroxypropionyl-coenzyme A dehydratase: SU86_009010.
4-Hydroxybutyryl-CoA <=> Crotonoyl-CoA. 4-Hydroxybutyryl-CoA <=> Crotonoyl-CoA + H2O (R10782, EC 4.2.1.120). Catalysed by 4-hydroxybutyryl-CoA dehydratase / vinylacetyl-CoA-Delta-isomerase: SU86_007675.
2-Hydroxymuconate <=> gamma-Oxalocrotonate (R03966, EC 5.3.2.6). Catalysed by 4-oxalocrotonate tautomerase: SU86_005415.
2-Hydroxy-5-methyl-cis,cis-muconate <=> 2-Oxo-5-methyl-cis-muconate (R05389, EC 5.3.2.6). Catalysed by 4-oxalocrotonate tautomerase: SU86_005415.
(R)-3-Hydroxybutanoyl-CoA <=> Crotonoyl-CoA. (R)-3-Hydroxybutanoyl-CoA <=> Crotonoyl-CoA + H2O (R03027, EC 4.2.1.55). Catalysed by 3-hydroxybutyryl-CoA dehydratase: SU86_006950.
(2S)-Ethylmalonyl-CoA <=> (2R)-Ethylmalonyl-CoA (R09979, EC 5.1.99.1). Catalysed by methylmalonyl-CoA/ethylmalonyl-CoA epimerase: SU86_001295.
6-(Hydroxymethyl)-7,8-dihydropterin <=> 6-Hydroxymethyl-7,8-dihydropterin diphosphate. ATP + 6-(Hydroxymethyl)-7,8-dihydropterin <=> AMP + 6-Hydroxymethyl-7,8-dihydropterin diphosphate (R03503, EC 2.7.6.3). Catalysed by 2-amino-4-hydroxy-6-hydroxymethyldihydropteridine diphosphokinase: SU86_004665.
6-(Hydroxymethyl)-7,8-dihydropterin <=> Dihydropteroate. 6-(Hydroxymethyl)-7,8-dihydropterin + 4-Aminobenzoate <=> Dihydropteroate + H2O (R03066, EC 2.5.1.15). Catalysed by dihydropteroate synthase: SU86_004660.
6-Hydroxymethyl-7,8-dihydropterin diphosphate <=> Dihydropteroate. 6-Hydroxymethyl-7,8-dihydropterin diphosphate + 4-Aminobenzoate <=> Diphosphate + Dihydropteroate (R03067, EC 2.5.1.15). Catalysed by dihydropteroate synthase: SU86_004660.
5'-Methylthioadenosine <=> S-Methyl-5-thio-D-ribose 1-phosphate. 5'-Methylthioadenosine + Orthophosphate <=> Adenine + S-Methyl-5-thio-D-ribose 1-phosphate (R01402, EC 2.4.2.28). Catalysed by 5'-methylthioadenosine phosphorylase: SU86_008695.
S-Methyl-5-thio-D-ribose 1-phosphate <=> S-Methyl-5-thio-D-ribulose 1-phosphate (R04420, EC 5.3.1.23). Catalysed by methylthioribose-1-phosphate isomerase: SU86_007145.
(S)-2-Hydroxyglutarate <=> 2-Oxoglutarate. (S)-2-Hydroxyglutarate + Quinone <=> 2-Oxoglutarate + Hydroquinone (R12217, EC 1.1.5.13). Catalysed by (S)-2-hydroxyglutarate dehydrogenase: SU86_003990.
Hydroxypyruvate <=> D-Glycerate. D-Glycerate + NAD+ <=> Hydroxypyruvate + NADH + H+ (R01388, EC 1.1.1.26). Catalysed by glyoxylate reductase: SU86_003980.
D-Glycerate <=> 2-Phospho-D-glycerate. D-Glycerate + ATP <=> 2-Phospho-D-glycerate + ADP (R08572, EC 2.7.1.165). Catalysed by glycerate 2-kinase: SU86_000620.
L-Glutamate <=> L-Glutamyl-tRNA(Glu). tRNA(Glu) + L-Glutamate + ATP <=> L-Glutamyl-tRNA(Glu) + Diphosphate + AMP (R05578, EC 6.1.1.17). Catalysed by glutamyl-tRNA synthetase: SU86_004410.
2-Phosphoglycolate <=> Glycolate. 2-Phosphoglycolate + H2O <=> Glycolate + Orthophosphate (R01334, EC 3.1.3.18). Catalysed by phosphoglycolate phosphatase: SU86_002760.
3-Ketoglutaryl-[acp] methyl ester <=> 3-Hydroxyglutaryl-[acp] methyl ester. 3-Ketoglutaryl-[acp] methyl ester + NADPH + H+ <=> 3-Hydroxyglutaryl-[acp] methyl ester + NADP+ (R10116, EC 1.1.1.100). Catalysed by 3-oxoacyl-[acyl-carrier protein] reductase: SU86_006345.
3-Ketopimeloyl-[acp] methyl ester <=> 3-Hydroxypimeloyl-[acp] methyl ester. 3-Ketopimeloyl-[acp] methyl ester + NADPH + H+ <=> 3-Hydroxypimeloyl-[acp] methyl ester + NADP+ (R10120, EC 1.1.1.100). Catalysed by 3-oxoacyl-[acyl-carrier protein] reductase: SU86_006345.
1,4-Dihydroxy-2-naphthoate + all-trans-Polyprenyl diphosphate <=> Demethylmenaquinol. all-trans-Polyprenyl diphosphate + 1,4-Dihydroxy-2-naphthoate <=> Demethylmenaquinol + Diphosphate + CO2 (R10757, EC 2.5.1.74). Catalysed by 1,4-dihydroxy-2-naphthoate polyprenyltransferase: SU86_001425.
Demethylmenaquinol <=> Menaquinol. Demethylmenaquinol + S-Adenosyl-L-methionine <=> Menaquinol + S-Adenosyl-L-homocysteine (R09736, EC 2.1.1.163). Catalysed by demethylmenaquinone methyltransferase / 2-methoxy-6-polyprenyl-1,4-benzoquinol methylase: SU86_008970.
4-Hydroxy-3-polyprenylbenzoate <=> 2-Polyprenylphenol. 2-Polyprenylphenol + CO2 <=> 4-Hydroxy-3-polyprenylbenzoate (R04985, EC 4.1.1.98). Catalysed by 4-hydroxy-3-polyprenylbenzoate decarboxylase: SU86_003310; flavin prenyltransferase: SU86_002265.
2-Methoxy-6-all-trans-polyprenyl-1,4-benzoquinol <=> 5-Methoxy-2-methyl-3-(all-trans-polyprenyl)benzene-1,4-diol. S-Adenosyl-L-methionine + 2-Methoxy-6-all-trans-polyprenyl-1,4-benzoquinol <=> S-Adenosyl-L-homocysteine + 5-Methoxy-2-methyl-3-(all-trans-polyprenyl)benzene-1,4-diol (R09737, EC 2.1.1.201). Catalysed by demethylmenaquinone methyltransferase / 2-methoxy-6-polyprenyl-1,4-benzoquinol methylase: SU86_008970.
Xylitol <=> D-Xylulose. Xylitol + NAD+ <=> D-Xylulose + NADH + H+ (R01896, EC 1.1.1.14). Catalysed by L-iditol 2-dehydrogenase: SU86_000805.
L-Homocysteine <=> L-Methionine. 5-Methyltetrahydrofolate + L-Homocysteine <=> Tetrahydrofolate + L-Methionine (R00946, EC 2.1.1.13). Catalysed by 5-methyltetrahydrofolate--homocysteine methyltransferase: SU86_009135, SU86_009145.
trans-Cinnamate <=> cis-3-(3-Carboxyethenyl)-3,5-cyclohexadiene-1,2-diol. trans-Cinnamate + Oxygen + NADH + H+ <=> cis-3-(3-Carboxyethenyl)-3,5-cyclohexadiene-1,2-diol + NAD+ (R06783, EC 1.14.12.19). Catalysed by 3-phenylpropionate/trans-cinnamate dioxygenase ferredoxin component: SU86_004420.
2-Hydroxy-6-ketononatrienedioate <=> 2-Hydroxy-2,4-pentadienoate. 2-Hydroxy-6-ketononatrienedioate + H2O <=> 2-Hydroxy-2,4-pentadienoate + Fumarate (R06789, EC 3.7.1.14). Catalysed by 2-hydroxy-6-oxonona-2,4-dienedioate hydrolase: SU86_001130.
Oxaloacetate + Propanoyl-CoA <=> 2-Methylcitrate. 2-Methylcitrate + CoA <=> Propanoyl-CoA + Oxaloacetate + H2O (R00931, EC 2.3.3.5). Catalysed by 2-methylcitrate synthase: SU86_000635.
(Z)-But-2-ene-1,2,3-tricarboxylate <=> (2S,3R)-3-Hydroxybutane-1,2,3-tricarboxylate. (2S,3R)-3-Hydroxybutane-1,2,3-tricarboxylate <=> (Z)-But-2-ene-1,2,3-tricarboxylate + H2O (R04425, EC 4.2.1.99). Catalysed by aconitate hydratase A / 2-methylisocitrate dehydratase: SU86_008435.
L-Leucine <=> 4-Methyl-2-oxopentanoate. L-Leucine + 2-Oxoglutarate <=> 4-Methyl-2-oxopentanoate + L-Glutamate (R01090, EC 2.6.1.42). Catalysed by branched-chain amino acid aminotransferase: SU86_007455, SU86_007905.
Oxaloacetate <=> L-Aspartate. L-Aspartate + 2-Oxoglutarate <=> Oxaloacetate + L-Glutamate (R00355, EC 2.6.1.1). Catalysed by aspartate aminotransferase: SU86_003355.
Pyruvate <=> L-Alanine. L-Alanine + 2-Oxoglutarate <=> Pyruvate + L-Glutamate (R00258, EC 2.6.1.2). Catalysed by alanine-synthesizing transaminase: SU86_007165.
5,10-Methylenetetrahydromethanopterin <=> 5-Methyl-5,6,7,8-tetrahydromethanopterin. 5,10-Methylenetetrahydromethanopterin + Reduced coenzyme F420 <=> 5-Methyl-5,6,7,8-tetrahydromethanopterin + Coenzyme F420 (R04464, EC 1.5.98.2). Catalysed by 5,10-methylenetetrahydromethanopterin reductase: SU86_001930.
5-Methyl-5,6,7,8-tetrahydromethanopterin + Coenzyme M => 2-(Methylthio)ethanesulfonate. 5-Methyl-5,6,7,8-tetrahydromethanopterin + Coenzyme M + 2 Sodium cation(side 1) <=> 5,6,7,8-Tetrahydromethanopterin + 2-(Methylthio)ethanesulfonate + 2 Sodium cation(side 2) (R04347, EC 7.2.1.4). Catalysed by tetrahydromethanopterin S-methyltransferase subunit A: SU86_006000.
Indoleglycerol phosphate <=> Indole. Indoleglycerol phosphate <=> Indole + D-Glyceraldehyde 3-phosphate (R02340, EC 4.2.1.20). Catalysed by tryptophan synthase alpha chain: SU86_001560; tryptophan synthase beta chain: SU86_001565.
Ammonia <=> Hydroxylamine. Ammonia + Oxygen + Ubiquinol <=> Hydroxylamine + H2O + Ubiquinone (R00148, EC 1.14.99.39). Catalysed by methane/ammonia monooxygenase subunit B: SU86_008310; methane/ammonia monooxygenase subunit C: SU86_008315.
Nitrite <=> Nitric oxide. Nitric oxide + H2O + Ferricytochrome c <=> Nitrite + Ferrocytochrome c + H+ (R00783, EC 1.7.2.1). Catalysed by nitrite reductase (NO-forming): SU86_007205, SU86_009190.
Nitrite <=> Nitric oxide. Nitric oxide + H2O + Oxidized azurin <=> Nitrite + Reduced azurin + H+ (R00785, EC 1.7.2.1). Catalysed by nitrite reductase (NO-forming): SU86_007205, SU86_009190.
Acetate <=> Acetyl-CoA. ATP + Acetate + CoA <=> AMP + Diphosphate + Acetyl-CoA (R00235, EC 6.2.1.1). Catalysed by acetyl-CoA synthetase: SU86_002675.
5,6-Dihydrouracil <=> 3-Ureidopropionate. 5,6-Dihydrouracil + H2O <=> 3-Ureidopropionate (R02269, EC 3.5.2.2). Catalysed by dihydropyrimidinase: SU86_007760.
(R)-5,6-Dihydrothymine <=> (R)-3-Ureidoisobutyrate. (R)-5,6-Dihydrothymine + H2O <=> (R)-3-Ureidoisobutyrate (R03055, EC 3.5.2.2). Catalysed by dihydropyrimidinase: SU86_007760.
L-Threonine <=> 2-Oxobutanoate. L-Threonine <=> 2-Oxobutanoate + Ammonia (R00996, EC 4.3.1.19). Catalysed by threonine dehydratase: SU86_001880.
7,8-Dihydroneopterin 3'-triphosphate <=> 6-Pyruvoyltetrahydropterin. 7,8-Dihydroneopterin 3'-triphosphate <=> 6-Pyruvoyltetrahydropterin + Triphosphate (R04286, EC 4.2.3.12). Catalysed by 6-pyruvoyltetrahydropterin/6-carboxytetrahydropterin synthase: SU86_008465.
dTMP <=> dTDP. ATP + dTMP <=> ADP + dTDP (R02094, EC 2.7.4.9). Catalysed by dTMP kinase: SU86_005720.
dTDP <=> dTTP. ATP + dTDP <=> ADP + dTTP (R02093, EC 2.7.4.6). Catalysed by nucleoside-diphosphate kinase: SU86_007820.
UDP-N-acetyl-alpha-D-glucosamine <=> N-Acetyl-D-mannosamine. UDP-N-acetyl-alpha-D-glucosamine + H2O <=> N-Acetyl-D-mannosamine + UDP (R00414, EC 3.2.1.183). Catalysed by UDP-N-acetylglucosamine 2-epimerase (hydrolysing): SU86_007045.
Ammonia <=> L-Glutamine. ATP + L-Glutamate + Ammonia <=> ADP + Orthophosphate + L-Glutamine (R00253, EC 6.3.1.2). Catalysed by glutamine synthetase: SU86_006190.
(2R)-3-Sulfolactate <=> 3-Sulfopyruvate. (2R)-3-Sulfolactate + NAD+ <=> 3-Sulfopyruvate + NADH + H+ (R07136, EC 1.1.1.37). Catalysed by malate dehydrogenase: SU86_004260, SU86_004985.
L-Tyrosine <=> 3-(4-Hydroxyphenyl)pyruvate. L-Tyrosine + 2-Oxoglutarate <=> 3-(4-Hydroxyphenyl)pyruvate + L-Glutamate (R00734, EC 2.6.1.1, 2.6.1.9). Catalysed by aspartate aminotransferase: SU86_003355; histidinol-phosphate aminotransferase: SU86_004600.
L-Serine <=> Pyruvate. L-Serine <=> Pyruvate + Ammonia (R00220, EC 4.3.1.19). Catalysed by threonine dehydratase: SU86_001880.
8-Amino-7-(carboxyamino)nonanoate <=> Dethiobiotin. 8-Amino-7-(carboxyamino)nonanoate + ATP <=> Dethiobiotin + ADP + Orthophosphate (R12934, EC 6.3.3.3). Catalysed by dethiobiotin synthetase: SU86_002010.
Decaprenol phosphate + UDP-N-acetyl-D-glucosamine <=> GlcNAc-pyrophosphoryldecaprenol. UDP-N-acetyl-D-glucosamine + Decaprenol phosphate <=> UMP + GlcNAc-pyrophosphoryldecaprenol (R12075, EC 2.7.8.35). Catalysed by UDP-GlcNAc:undecaprenyl-phosphate/decaprenyl-phosphate GlcNAc-1-phosphate transferase: SU86_007880.
GDP-4-dehydro-6-deoxy-D-mannose <=> GDP-4-amino-4,6-dideoxy-alpha-D-mannose. GDP-4-amino-4,6-dideoxy-alpha-D-mannose + 2-Oxoglutarate <=> GDP-4-dehydro-6-deoxy-D-mannose + L-Glutamate (R10460, EC 2.6.1.102). Catalysed by perosamine synthetase: SU86_005995, SU86_007125.
1D-myo-Inositol 3-phosphate <=> myo-Inositol. 1D-myo-Inositol 3-phosphate + H2O <=> myo-Inositol + Orthophosphate (R01187, EC 3.1.3.25). Catalysed by myo-inositol-1(or 4)-monophosphatase: SU86_008005.
Prephenate <=> Phenylpyruvate. Prephenate <=> Phenylpyruvate + H2O + CO2 (R01373, EC 4.2.1.51). Catalysed by prephenate dehydratase: SU86_004645.
Phenylpyruvate <=> L-Phenylalanine. L-Phenylalanine + 2-Oxoglutarate <=> Phenylpyruvate + L-Glutamate (R00694, EC 2.6.1.1, 2.6.1.9). Catalysed by aspartate aminotransferase: SU86_003355; histidinol-phosphate aminotransferase: SU86_004600.
Prephenate <=> 3-(4-Hydroxyphenyl)pyruvate. Prephenate + NAD+ <=> 3-(4-Hydroxyphenyl)pyruvate + CO2 + NADH + H+ (R01728, EC 1.3.1.12). Catalysed by prephenate dehydrogenase: SU86_003360.
alpha-D-Glucose 6-phosphate <=> D-Glucose 1-phosphate. D-Glucose 1-phosphate <=> alpha-D-Glucose 6-phosphate (R00959, EC 5.4.2.2). Catalysed by phosphomannomutase / phosphoglucomutase: SU86_007800.
L-Arogenate <=> L-Phenylalanine. L-Arogenate <=> L-Phenylalanine + H2O + CO2 (R00691, EC 4.2.1.51). Catalysed by prephenate dehydratase: SU86_004645.
N,N'-Diacetyllegionaminate <=> CMP-N,N'-diacetyllegionaminate. CTP + N,N'-Diacetyllegionaminate <=> CMP-N,N'-diacetyllegionaminate + Diphosphate (R10182, EC 2.7.7.82). Catalysed by CMP-N,N'-diacetyllegionaminic acid synthase: SU86_007060.
Methane <=> Methanol. Methane + Hydroquinone + Oxygen <=> Methanol + Quinone + H2O (R09518, EC 1.14.18.3). Catalysed by methane monooxygenase subunit A: SU86_008325; methane/ammonia monooxygenase subunit B: SU86_008310; methane/ammonia monooxygenase subunit C: SU86_008315.
D-Glucose 1-phosphate <=> D-Glucose 6-phosphate (R08639, EC 5.4.2.2). Catalysed by phosphomannomutase / phosphoglucomutase: SU86_007800.
Ubiquinone + NADH + H+ => Ubiquinol + NAD+. Ubiquinone + NADH + H+ + 4 H+ <=> Ubiquinol + NAD+ + 4 H+ (R11945, EC 7.1.1.2). Catalysed by NADH-quinone oxidoreductase subunit B: SU86_008055; NADH-quinone oxidoreductase subunit D: SU86_008065; NADH-quinone oxidoreductase subunit H: SU86_008070; NADH-quinone oxidoreductase subunit I: SU86_008075; NADH-quinone oxidoreductase subunit L: SU86_008095; NADH-quinone oxidoreductase subunit M: SU86_008090; NADH-quinone oxidoreductase subunit N: SU86_008100; NAD(P)H-quinone oxidoreductase subunit 6: SU86_008080.
D-Ribose 5-phosphate <=> 5-Phospho-alpha-D-ribose 1-diphosphate. ATP + D-Ribose 5-phosphate <=> AMP + 5-Phospho-alpha-D-ribose 1-diphosphate (R01049, EC 2.7.6.1). Catalysed by ribose-phosphate pyrophosphokinase: SU86_006095.
D-Ribose 5-phosphate + D-Glyceraldehyde 3-phosphate + L-Glutamine <=> Pyridoxal phosphate. D-Ribose 5-phosphate + D-Glyceraldehyde 3-phosphate + L-Glutamine <=> Pyridoxal phosphate + L-Glutamate + 3 H2O + Orthophosphate (R10089, EC 4.3.3.6). Catalysed by pyridoxal 5'-phosphate synthase pdxS subunit: SU86_008450; pyridoxal 5'-phosphate synthase pdxT subunit: SU86_008455.
3-Oxostearoyl-[acp] <=> (3R)-3-Hydroxyoctadecanoyl-[acyl-carrier protein]. 3-Oxostearoyl-[acp] + NADPH + H+ <=> (3R)-3-Hydroxyoctadecanoyl-[acyl-carrier protein] + NADP+ (R07763, EC 1.1.1.100). Catalysed by 3-oxoacyl-[acyl-carrier protein] reductase: SU86_006345.
